One subsystem of AGORA2 Helicobacter pylori GAM264Ai, a genome-scale metabolic model of Helicobacter pylori GAM264Ai, version 2.01: 3 reactions and 4 genes.
Reactions are grouped by the subsystem they have in other AGORA2 strains.

- ATP + 1D-myo-inositol 1,4,5-trisphosphate(6-) → ADP + H+ + 1D-myo-inositol 1,3,4,5-tetrakisphosphate(8-) in the cytoplasm. Inositol-1, 4, 5-Trisphosphate 3-Kinase, encoded by HMPREF1420_RS07805 or WP_001957274.1.
- H2O + myo-inositol hexakisphosphate(12-) ⇌ myo-inositol 1,3,4,5,6-pentakisphosphate(10-) + phosphate in the cytoplasm. myo-Inositol-hexakisphosphate 6-phosphohydrolase, encoded by HMPREF1420_RS04220.
- ATP + 1-phosphatidyl-1D-myo-inositol 4-phosphate(3-) ⇌ ADP + H+ + phosphatidylinositol 4,5-bisphosphate in the cytoplasm. ATP:1-phosphatidyl-1D-myo-inositol-4-phosphate 5-phosphotransferase, encoded by WP_001164313.1.

Subsystem: Inositol phosphate metabolism